Pathway: Nucleotide metabolism - Prevotella herbatica
KEGG pathway pher01232
Organism: Prevotella herbatica (Prokaryotes > Bacteria > Bacteroidota > Prevotella)
Genes are placed on KEGG's reference pathway by orthology. The organism may not use every step.
Class: Pathway map

Guanine ribonucleotide biosynthesis, IMP => GDP,GTP (module M00050, partly present)
(1) IMP => Xanthosine 5'-phosphate. IMP + NAD+ + H2O <=> Xanthosine 5'-phosphate + NADH + H+ (R01130, EC 1.1.1.205). Catalysed by IMP dehydrogenase: guaB (prwr041_15340).
(2) Xanthosine 5'-phosphate => GMP. ATP + Xanthosine 5'-phosphate + Ammonia <=> AMP + Diphosphate + GMP (R01230, EC 6.3.5.2). Catalysed by GMP synthase (glutamine-hydrolysing): guaA1 (prwr041_19720). Alternatively: ATP + Xanthosine 5'-phosphate + L-Glutamine + H2O <=> AMP + Diphosphate + GMP + L-Glutamate (R01231, EC 6.3.5.2). Catalysed by GMP synthase (glutamine-hydrolysing): guaA1.
(3) GMP <=> GDP. ATP + GMP <=> ADP + GDP (R00332, EC 2.7.4.8). Catalysed by guanylate kinase: gmk (prwr041_14860).
(4) GDP <=> GTP. Reaction R00330. No gene is listed for this step.

Adenine ribonucleotide degradation, AMP => Urate (module M00958, partly present)
(1) AMP => IMP. Reaction R00181. No gene is listed for this step.
(2) IMP => Inosine. IMP + H2O <=> Inosine + Orthophosphate (R01126, EC 3.1.3.5). Catalysed by 5'-nucleotidase: prwr041_15930; 5'/3'-nucleotidase: surE (prwr041_03640).
(3) From the substrate of step 1: AMP => Adenosine. AMP + H2O <=> Adenosine + Orthophosphate (R00183, EC 3.1.3.5). Catalysed by 5'-nucleotidase: prwr041_15930; 5'/3'-nucleotidase: surE.
(4) Adenosine => Inosine. Adenosine + H2O <=> Inosine + Ammonia (R01560, EC 3.5.4.4). Catalysed by purine-nucleoside/S-methyl-5'-thioadenosine phosphorylase / adenosine deaminase: prwr041_15860.
(5) Inosine <=> Hypoxanthine. Inosine + Orthophosphate <=> Hypoxanthine + alpha-D-Ribose 1-phosphate (R01863, EC 2.4.2.1). Catalysed by purine-nucleoside phosphorylase: prwr041_19630; purine-nucleoside/S-methyl-5'-thioadenosine phosphorylase / adenosine deaminase: prwr041_15860.
(6) Hypoxanthine => Xanthine. Reaction R01768 or R01769. No gene is listed for this step.
(7) Xanthine => Urate. Reaction R02103 or R02107. No gene is listed for this step.

Adenine ribonucleotide biosynthesis, IMP => ADP,ATP (module M00049, partly present)
(1) IMP => N6-(1,2-Dicarboxyethyl)-AMP. GTP + IMP + L-Aspartate <=> GDP + Orthophosphate + N6-(1,2-Dicarboxyethyl)-AMP (R01135, EC 6.3.4.4). Catalysed by adenylosuccinate synthase: purA (prwr041_25440).
(2) N6-(1,2-Dicarboxyethyl)-AMP => AMP. N6-(1,2-Dicarboxyethyl)-AMP <=> Fumarate + AMP (R01083, EC 4.3.2.2). Catalysed by adenylosuccinate lyase: prwr041_15400.
(3) AMP <=> ADP. ATP + AMP <=> 2 ADP (R00127, EC 2.7.4.3). Catalysed by adenylate kinase: adk (prwr041_15840).
(4) ADP <=> ATP. Reaction R00331. No gene is listed for this step.

Pyrimidine ribonucleotide biosynthesis, UMP => UDP/UTP,CDP/CTP (module M00052, partly present)
(1) UMP <=> UDP. ATP + UMP <=> ADP + UDP (R00158, EC 2.7.4.22). Catalysed by uridylate kinase: pyrH (prwr041_19090).
(2) UDP <=> UTP. Reaction R00156. No gene is listed for this step.
(3) UTP => CTP. ATP + UTP + Ammonia <=> ADP + Orthophosphate + CTP (R00571, EC 6.3.4.2). Catalysed by CTP synthase: pyrG (prwr041_00480). Alternatively: ATP + UTP + L-Glutamine + H2O <=> ADP + Orthophosphate + CTP + L-Glutamate (R00573, EC 6.3.4.2). Catalysed by CTP synthase: pyrG.
(4) CTP <=> CDP. Reaction R00570. No gene is listed for this step.

Guanine ribonucleotide degradation, GMP => Urate (module M00959, partly present)
(1) GMP => Guanosine. GMP + H2O <=> Guanosine + Orthophosphate (R01227, EC 3.1.3.5). Catalysed by 5'-nucleotidase: prwr041_15930; 5'/3'-nucleotidase: surE.
(2) Guanosine <=> Guanine. Guanosine + Orthophosphate <=> Guanine + alpha-D-Ribose 1-phosphate (R02147, EC 2.4.2.1). Catalysed by purine-nucleoside phosphorylase: prwr041_19630; purine-nucleoside/S-methyl-5'-thioadenosine phosphorylase / adenosine deaminase: prwr041_15860.
(3) Guanine => Xanthine. Guanine + H2O <=> Xanthine + Ammonia (R01676, EC 3.5.4.3). Catalysed by guanine deaminase: prwr041_04430.
(4) Xanthine => Urate. Reaction R02103 or R02107. No gene is listed for this step.

Further reactions
* ADP => dADP. dADP + Thioredoxin disulfide + H2O <=> Thioredoxin + ADP (R02017, EC 1.17.4.1). Catalysed by ribonucleoside-diphosphate reductase alpha chain: prwr041_17030.
* GDP => dGDP. dGDP + Thioredoxin disulfide + H2O <=> GDP + Thioredoxin (R02019, EC 1.17.4.1). Catalysed by ribonucleoside-diphosphate reductase alpha chain: prwr041_17030.
* CDP => dCDP. dCDP + Thioredoxin disulfide + H2O <=> Thioredoxin + CDP (R02024, EC 1.17.4.1). Catalysed by ribonucleoside-diphosphate reductase alpha chain: prwr041_17030.
* UDP <=> dUDP. dUDP + Thioredoxin disulfide + H2O <=> Thioredoxin + UDP (R02018, EC 1.17.4.1). Catalysed by ribonucleoside-diphosphate reductase alpha chain: prwr041_17030.
* dUTP => dUMP. dUTP + H2O <=> dUMP + Diphosphate (R02100, EC 3.6.1.23). Catalysed by dUTP diphosphatase: dut (prwr041_13900).
* dUMP => dTMP. 5,10-Methylenetetrahydrofolate + dUMP + NADPH + H+ <=> Tetrahydrofolate + dTMP + NADP+ (R06613, EC 2.1.1.148). Catalysed by thymidylate synthase (FAD): prwr041_23650.
* Adenine <=> AMP. AMP + Diphosphate <=> Adenine + 5-Phospho-alpha-D-ribose 1-diphosphate (R00190, EC 2.4.2.7). Catalysed by adenine phosphoribosyltransferase: apt (prwr041_11330).
* Hypoxanthine => IMP. IMP + Diphosphate <=> Hypoxanthine + 5-Phospho-alpha-D-ribose 1-diphosphate (R01132, EC 2.4.2.8). Catalysed by hypoxanthine phosphoribosyltransferase: prwr041_15830.
* dGTP => Deoxyguanosine. dGTP + H2O <=> Deoxyguanosine + Triphosphate (R01856, EC 3.1.5.1). Catalysed by dGTPase: prwr041_13890.
* dGMP => Deoxyguanosine. dGMP + H2O <=> Deoxyguanosine + Orthophosphate (R01968, EC 3.1.3.5). Catalysed by 5'-nucleotidase: prwr041_15930; 5'/3'-nucleotidase: surE.
* Deoxyguanosine <=> Guanine. Deoxyguanosine + Orthophosphate <=> Guanine + 2-Deoxy-D-ribose 1-phosphate (R01969, EC 2.4.2.1). Catalysed by purine-nucleoside phosphorylase: prwr041_19630.
* Guanine => GMP. GMP + Diphosphate <=> Guanine + 5-Phospho-alpha-D-ribose 1-diphosphate (R01229, EC 2.4.2.8). Catalysed by hypoxanthine phosphoribosyltransferase: prwr041_15830.
* dGMP <=> dGDP. ATP + dGMP <=> ADP + dGDP (R02090, EC 2.7.4.8). Catalysed by guanylate kinase: gmk.
* Uracil => UMP. UMP + Diphosphate <=> Uracil + 5-Phospho-alpha-D-ribose 1-diphosphate (R00966, EC 2.4.2.9). Catalysed by uracil phosphoribosyltransferase: upp (prwr041_10090).
* UMP => Uridine. UMP + H2O <=> Uridine + Orthophosphate (R00963, EC 3.1.3.5). Catalysed by 5'-nucleotidase: prwr041_15930; 5'/3'-nucleotidase: surE.
* Uridine => UMP. ATP + Uridine <=> ADP + UMP (R00964, EC 2.7.1.48). Catalysed by uridine kinase: udk (prwr041_05110), prwr041_10100.
* Uridine => UMP. GTP + Uridine <=> GDP + UMP (R00968, EC 2.7.1.48). Catalysed by uridine kinase: udk, prwr041_10100.
* Uridine <=> Uracil. Uridine + Orthophosphate <=> Uracil + alpha-D-Ribose 1-phosphate (R01876, EC 2.4.2.3). Catalysed by uridine phosphorylase: prwr041_23420.
* CMP => Cytidine. CMP + H2O <=> Cytidine + Orthophosphate (R00511, EC 3.1.3.5). Catalysed by 5'-nucleotidase: prwr041_15930; 5'/3'-nucleotidase: surE.
* Cytidine => CMP. ATP + Cytidine <=> ADP + CMP (R00513, EC 2.7.1.48). Catalysed by uridine kinase: udk, prwr041_10100.
* CMP <=> CDP. ATP + CMP <=> ADP + CDP (R00512, EC 2.7.4.25). Catalysed by CMP/dCMP kinase: cmk (prwr041_18070).
* Cytidine => CMP. GTP + Cytidine <=> GDP + CMP (R00517, EC 2.7.1.48). Catalysed by uridine kinase: udk, prwr041_10100.
* Cytidine => Uridine. Cytidine + H2O <=> Uridine + Ammonia (R01878, EC 3.5.4.5). Catalysed by cytidine deaminase: prwr041_18420.
* dCMP => dUMP. dCMP + H2O <=> dUMP + Ammonia (R01663, EC 3.5.4.12). Catalysed by dCMP deaminase: prwr041_20180.
* dUMP => Deoxyuridine. dUMP + H2O <=> Deoxyuridine + Orthophosphate (R02102, EC 3.1.3.5). Catalysed by 5'-nucleotidase: prwr041_15930; 5'/3'-nucleotidase: surE.
* Deoxyuridine => dUMP. ATP + Deoxyuridine <=> ADP + dUMP (R02099, EC 2.7.1.21). Catalysed by thymidine kinase: tdk (prwr041_19030).
* dCMP => Deoxycytidine. dCMP + H2O <=> Deoxycytidine + Orthophosphate (R01664, EC 3.1.3.5). Catalysed by 5'-nucleotidase: prwr041_15930; 5'/3'-nucleotidase: surE.
* Deoxycytidine => dCMP. ATP + Deoxycytidine <=> ADP + dCMP (R01666, EC 2.7.1.74). Catalysed by deoxyadenosine/deoxycytidine kinase: prwr041_15790, prwr041_15800.
* dCMP <=> dCDP. ATP + dCMP <=> ADP + dCDP (R01665, EC 2.7.4.25). Catalysed by CMP/dCMP kinase: cmk.
* Deoxycytidine => Deoxyuridine. Deoxycytidine + H2O <=> Deoxyuridine + Ammonia (R02485, EC 3.5.4.5). Catalysed by cytidine deaminase: prwr041_18420.
* dTMP => Thymidine. dTMP + H2O <=> Thymidine + Orthophosphate (R01569, EC 3.1.3.5). Catalysed by 5'-nucleotidase: prwr041_15930; 5'/3'-nucleotidase: surE.
* Thymidine => dTMP. ATP + Thymidine <=> ADP + dTMP (R01567, EC 2.7.1.21). Catalysed by thymidine kinase: tdk.
* dTTP => dTMP. dTTP + H2O <=> dTMP + Diphosphate (R11323, EC 3.6.1.-). Catalysed by nucleoside triphosphate pyrophosphatase: prwr041_21860.
* Adenosine <=> Adenine. Adenosine + Orthophosphate <=> Adenine + alpha-D-Ribose 1-phosphate (R01561, EC 2.4.2.1). Catalysed by purine-nucleoside phosphorylase: prwr041_19630; purine-nucleoside/S-methyl-5'-thioadenosine phosphorylase / adenosine deaminase: prwr041_15860.
* Xanthine => Xanthosine 5'-phosphate. Xanthosine 5'-phosphate + Diphosphate <=> Xanthine + 5-Phospho-alpha-D-ribose 1-diphosphate (R02142, EC 2.4.2.8). Catalysed by hypoxanthine phosphoribosyltransferase: prwr041_15830.
* Xanthosine 5'-phosphate => Xanthosine. Xanthosine 5'-phosphate + H2O <=> Xanthosine + Orthophosphate (R02719, EC 3.1.3.5). Catalysed by 5'-nucleotidase: prwr041_15930; 5'/3'-nucleotidase: surE.
* Xanthosine <=> Xanthine. Xanthosine + Orthophosphate <=> Xanthine + alpha-D-Ribose 1-phosphate (R02297, EC 2.4.2.1). Catalysed by purine-nucleoside phosphorylase: prwr041_19630.
* ATP => dATP. ATP + Formate <=> dATP + CO2 + H2O (R11634, EC 1.1.98.6). Catalysed by ribonucleoside-triphosphate reductase (formate): prwr041_02350.
* GTP => dGTP. GTP + Formate <=> dGTP + CO2 + H2O (R11633, EC 1.1.98.6). Catalysed by ribonucleoside-triphosphate reductase (formate): prwr041_02350.
* UTP => UMP. UTP + H2O <=> UMP + Diphosphate (R00662, EC 3.6.1.-). Catalysed by nucleoside triphosphate pyrophosphatase: prwr041_21860.
* UTP => dUTP. UTP + Formate <=> dUTP + CO2 + H2O (R11635, EC 1.1.98.6). Catalysed by ribonucleoside-triphosphate reductase (formate): prwr041_02350.
* CTP => CMP. CTP + H2O <=> CMP + Diphosphate (R00515, EC 3.6.1.-). Catalysed by nucleoside triphosphate pyrophosphatase: prwr041_21860.
* CTP => dCTP. CTP + Formate <=> dCTP + CO2 + H2O (R11636, EC 1.1.98.6). Catalysed by ribonucleoside-triphosphate reductase (formate): prwr041_02350.
* XTP => Xanthosine 5'-phosphate. XTP + H2O <=> Xanthosine 5'-phosphate + Diphosphate (R02720, EC 3.6.1.66). Catalysed by XTP/dITP diphosphohydrolase: prwr041_11200.
* dITP => 2'-Deoxyinosine 5'-phosphate. dITP + H2O <=> 2'-Deoxyinosine 5'-phosphate + Diphosphate (R03531, EC 3.6.1.66). Catalysed by XTP/dITP diphosphohydrolase: prwr041_11200.
* 2'-Deoxyinosine 5'-phosphate => Deoxyinosine. 2'-Deoxyinosine 5'-phosphate + H2O <=> Deoxyinosine + Orthophosphate (R12958, EC 3.1.3.5). Catalysed by 5'-nucleotidase: prwr041_15930; 5'/3'-nucleotidase: surE.
* Deoxyinosine <=> Hypoxanthine. Deoxyinosine + Orthophosphate <=> Hypoxanthine + 2-Deoxy-D-ribose 1-phosphate (R02748, EC 2.4.2.1). Catalysed by purine-nucleoside phosphorylase: prwr041_19630.
* dAMP <=> dADP. ATP + dAMP <=> ADP + dADP (R01547, EC 2.7.4.3). Catalysed by adenylate kinase: adk.
* dAMP => Deoxyadenosine. dAMP + H2O <=> Deoxyadenosine + Orthophosphate (R02088, EC 3.1.3.5). Catalysed by 5'-nucleotidase: prwr041_15930; 5'/3'-nucleotidase: surE.
* Deoxyadenosine => dAMP. ATP + Deoxyadenosine <=> ADP + dAMP (R02089, EC 2.7.1.76). Catalysed by deoxyadenosine/deoxycytidine kinase: prwr041_15790, prwr041_15800.
* Deoxyadenosine <=> Adenine. Deoxyadenosine + Orthophosphate <=> Adenine + 2-Deoxy-D-ribose 1-phosphate (R02557, EC 2.4.2.1). Catalysed by purine-nucleoside phosphorylase: prwr041_19630.
